C5-Branched dibasic acid metabolism in Fusobacterium varium
Subsystem of 856.21 (emmamglass/PATHGENN), a genome-scale metabolic model of Fusobacterium varium. It holds 3 reactions and 4 genes.
The model file names no subsystems; reactions are grouped by the subsystem or pathway that their identifiers have in BiGG, VMH, KEGG or MetaCyc, so a group may be only a fragment of its pathway.
Gene identifiers with a prefix, such as fva:FV113G1_25170, appear to be sequence matches in KEGG and can belong to other species.

1. L-threo-3-Methylaspartate carboxy-aminomethylmutase (rxn00195_c), EC 5.4.99.1
   L-threo-3-Methylaspartate <-> L-Glutamate  (cytosol)
   Genes: fva:FV113G1_25170 or ful:C4N20_01160

2. Succinyl-CoA:citramalate CoA-transferase (rxn02258_c), EC 2.8.3.7
   S-Citramalate + Succinyl-CoA <-> L-Citramalyl-CoA + Succinate  (cytosol)
   Genes: cau:Caur_0178

3. L-threo-3-Methylaspartate ammonia-lyase (rxn02625_c), EC 4.3.1.2
   L-threo-3-Methylaspartate -> Mesaconate + NH3  (cytosol)
   Genes: fva:FV113G1_25160

Genes: fva:FV113G1_25170, ful:C4N20_01160, cau:Caur_0178, fva:FV113G1_25160